One subsystem of Path2Models BMID000000141144, a genome-scale metabolic model of Pseudomonas fluorescens (strain Pf0-1): 6 reactions and 2 genes.
The model assigns no subsystems; reactions are grouped by the KEGG pathway of their KEGG reaction, so a group may be only a fragment of its pathway. Arrows are two-way because the pipeline did not curate directions.

1. 4,5:9,10-diseco-3-hydroxy-5,9,17-trioxoandrosta-1(10),2-diene-4-oate hydrolase ( (2Z,4Z)-2-hydroxyhexa-2,4-dienoate-forming), EC 3.7.1.17
   H2O + 3-Hydroxy-5,9,17-trioxo-4,5:9,10-disecoandrosta-1(10),2-dien-4-oate ⇌ H(+) + 2-Hydroxy-cis-hex-2,4-dienoate + 9,17-dioxo-1,2,3,4,10,19-hexanorandrostan-5-oate  (intracellular)
   KEGG R09883

2. 3,4-Dihydroxy-9,10-secoandrosta-1,3,5(10)-triene-9,17-dione:oxygen 4,5-oxidoreductase (decyclizing), EC 1.13.11.25
   H(+) + 3-Hydroxy-5,9,17-trioxo-4,5:9,10-disecoandrosta-1(10),2-dien-4-oate ⇌ 3,4-dihydroxy-9,10-secoandrosta-1,3,5(10)-triene-9,17-dione + dioxygen  (intracellular)
   KEGG R04597

3. 3-hydroxy-9,10-secoandrosta-1,3,5(10)-triene-9,17-dione,FMNH2:oxygen oxidoreductase, EC 1.14.14.12
   H(+) + H2O + 3,4-dihydroxy-9,10-secoandrosta-1,3,5(10)-triene-9,17-dione + flavin mononucleotide ⇌ FMNH2 + dioxygen + 3-hydroxy-9,10-secoandrosta-1,3,5(10)-triene-9,17-dione  (intracellular)
   KEGG R09819

4. R09885
   3-hydroxy-9,10-secoandrosta-1,3,5(10)-triene-9,17-dione ⇌ 9alpha-hydroxyandrosta-1,4-diene-3,17-dione  (intracellular)
   KEGG R09885

5. androsta-1,4-diene-3,17-dione,NADH:oxygen oxidoreductase (9alpha-hydroxylating), EC 1.14.13.142
   H2O + 9alpha-hydroxyandrosta-1,4-diene-3,17-dione + NAD(+) ⇌ H(+) + NADH(2-) + androsta-1,4-diene-3,17-dione + dioxygen  (intracellular)
   Genes: MetaCyc_GJBD_5304_MONOMER
   KEGG R09860

6. androstenedione:acceptor Delta1-oxidoreductase, EC 1.3.99.4
   androstenedione + an oxidized electron acceptor ⇌ AH2 + androsta-1,4-diene-3,17-dione  (intracellular)
   Genes: MetaCyc_GJBD_4990_MONOMER
   KEGG R09884

Genes: MetaCyc_GJBD_4990_MONOMER, MetaCyc_GJBD_5304_MONOMER

Subsystem: Steroid degradation